One subsystem of AGORA2 Lactobacillus paracasei subsp paracasei 8700 2, a genome-scale metabolic model of Lactobacillus paracasei subsp paracasei 8700 2, version 2.01: 167 reactions and 191 genes (part 2 of 2).
Reactions are grouped by the subsystem they have in other AGORA2 strains.

- ATP [cytoplasm] + Glycylproline [extracellular] + H2O [cytoplasm] → ADP [cytoplasm] + Glycylproline [cytoplasm] + H+ [cytoplasm] + phosphate [cytoplasm]. Glycyl-L-proline transport via ABC system, encoded by 537973.8.peg.1326 or 537973.8.peg.1637 or (537973.8.peg.1760 and 537973.8.peg.1761 and 537973.8.peg.1763 and 537973.8.peg.1765) or (537973.8.peg.2071 and 537973.8.peg.2072 and 537973.8.peg.2073 and 537973.8.peg.2075) or 537973.8.peg.2353 or 537973.8.peg.286 or (537973.8.peg.527 and 537973.8.peg.528 and 537973.8.peg.530 and 537973.8.peg.531). MetaNetX MNXR27780.
- ATP [cytoplasm] + Glycyl-L-tyrosine [extracellular] + H2O [cytoplasm] → ADP [cytoplasm] + Glycyl-L-tyrosine [cytoplasm] + H+ [cytoplasm] + phosphate [cytoplasm]. Glycyl-L-tyrosine transport via ABC system, encoded by 537973.8.peg.1326 or 537973.8.peg.1637 or (537973.8.peg.1760 and 537973.8.peg.1761 and 537973.8.peg.1763 and 537973.8.peg.1765) or (537973.8.peg.2071 and 537973.8.peg.2072 and 537973.8.peg.2073 and 537973.8.peg.2075) or 537973.8.peg.2353 or 537973.8.peg.286 or (537973.8.peg.527 and 537973.8.peg.528 and 537973.8.peg.530 and 537973.8.peg.531). MetaNetX MNXR29611.
- Glycine [extracellular] + H+ [extracellular] ⇌ Glycine [cytoplasm] + H+ [cytoplasm]. Glycine Reversible Transport via Proton Symport, encoded by 537973.8.449_7.peg. MetaNetX MNXR100368.
- H2O [extracellular] ⇌ H2O [cytoplasm]. H2O Transport via Diffusion, no gene assigned. MetaNetX MNXR98641.
- ATP [cytoplasm] + H2O [cytoplasm] + hexanesulfonate [extracellular] → ADP [cytoplasm] + H+ [cytoplasm] + hexanesulfonate [cytoplasm] + phosphate [cytoplasm]. hexanesulfonate transport via ABC system, encoded by 537973.8.peg.1937 and 537973.8.peg.1938. MetaNetX MNXR79916.
- ATP [cytoplasm] + H2O [cytoplasm] + Hg2+ [cytoplasm] → ADP [cytoplasm] + H+ [cytoplasm] + Hg2+ [extracellular] + phosphate [cytoplasm]. Mercury (Hg+2) ABC transporter, encoded by 537973.8.peg.1257 or 537973.8.peg.1639 or 537973.8.peg.2759 or 537973.8.peg.775. MetaNetX MNXR2956.
- 4-Amino-5-hydroxymethyl-2-methylpyrimidine [extracellular] + ATP [cytoplasm] + H2O [cytoplasm] → 4-Amino-5-hydroxymethyl-2-methylpyrimidine [cytoplasm] + ADP [cytoplasm] + H+ [cytoplasm] + phosphate [cytoplasm]. Hydroxymethylpyrimidine transport via ABC, encoded by 537973.8.2356_26.peg or 537973.8.2357_29.peg or 537973.8.2358_28.peg.
- ATP [cytoplasm] + H2O [cytoplasm] + L-isoleucine [extracellular] → ADP [cytoplasm] + H+ [cytoplasm] + L-isoleucine [cytoplasm] + phosphate [cytoplasm]. L-isoleucine transport via ABC system, encoded by 537973.8.2307_22.peg or 537973.8.2308_23.peg or 537973.8.2309_26.peg or 537973.8.2310_25.peg or 537973.8.2311_24.peg. MetaNetX MNXR3094.
- H+ [extracellular] + L-isoleucine [extracellular] ⇌ H+ [cytoplasm] + L-isoleucine [cytoplasm]. L-isoleucine reversible transport via proton symport, encoded by 537973.8.peg.1397 or 537973.8.peg.2533. MetaNetX MNXR3095.
- L-isoleucine [extracellular] + Sodium [extracellular] → L-isoleucine [cytoplasm] + Sodium [cytoplasm]. Transport of L-Isoleucine  via Sodium Symport, encoded by 537973.8.1397_27.peg or 537973.8.2533_27.peg. MetaNetX MNXR100823.
- H+ [extracellular] + myo-inositol [extracellular] ⇌ H+ [cytoplasm] + myo-inositol [cytoplasm]. Transport of Inositol via Proton Symport (EC 2.6.1.42), encoded by 537973.8.peg.1376 or 537973.8.peg.789. MetaNetX MNXR3112.
- ATP [cytoplasm] + H2O [cytoplasm] + Chicory inulin [extracellular] → ADP [cytoplasm] + H+ [cytoplasm] + Chicory inulin [cytoplasm] + phosphate [cytoplasm]. Inulin import through ABC transport system, no gene assigned.
- ATP [cytoplasm] + H2O [cytoplasm] + Isethionic acid [extracellular] → ADP [cytoplasm] + H+ [cytoplasm] + Isethionic acid [cytoplasm] + phosphate [cytoplasm]. isethionate transport via ABC system, encoded by 537973.8.peg.1937 and 537973.8.peg.1938. MetaNetX MNXR3136.
- Lactose [extracellular] + Phosphoenolpyruvate [cytoplasm] → Lactose 6-phosphate [cytoplasm] + Pyruvate [cytoplasm]. Lactose transport via PEP:Pyr PTS (EC 2.8.3.1), encoded by 537973.8.peg.2757 and 537973.8.peg.2852. MetaNetX MNXR3198.
- L-cysteate(1-) [extracellular] + ATP [cytoplasm] + H2O [cytoplasm] → L-cysteate(1-) [cytoplasm] + ADP [cytoplasm] + H+ [cytoplasm] + phosphate [cytoplasm]. L-cysteate transport via ABC system, encoded by 537973.8.peg.1937 and 537973.8.peg.1938. MetaNetX MNXR27800.
- ATP [cytoplasm] + H2O [cytoplasm] + L-leucine [extracellular] → ADP [cytoplasm] + H+ [cytoplasm] + L-leucine [cytoplasm] + phosphate [cytoplasm]. L-leucine transport via ABC system, encoded by 537973.8.2307_22.peg or 537973.8.2308_23.peg or 537973.8.2309_26.peg or 537973.8.2310_25.peg or 537973.8.2311_24.peg. MetaNetX MNXR3222.
- H+ [extracellular] + L-leucine [extracellular] ⇌ H+ [cytoplasm] + L-leucine [cytoplasm]. L-leucine reversible transport via proton symport, encoded by 537973.8.peg.1397 or 537973.8.peg.2533. MetaNetX MNXR3223.
- L-leucine [extracellular] + Sodium [extracellular] → L-leucine [cytoplasm] + Sodium [cytoplasm]. Transport of L-Leucine via Sodium Symport, encoded by 537973.8.1397_27.peg or 537973.8.2533_27.peg. MetaNetX MNXR101056.
- H+ [extracellular] + L-lysine [extracellular] ⇌ H+ [cytoplasm] + L-lysine [cytoplasm]. L-lysine reversible transport via proton symport, encoded by 537973.8.1677_25.peg. MetaNetX MNXR3355.
- ATP [cytoplasm] + H2O [cytoplasm] + Maltohexaose [extracellular] → ADP [cytoplasm] + H+ [cytoplasm] + Maltohexaose [cytoplasm] + phosphate [cytoplasm]. maltohexaose transport via ABC system, encoded by (537973.8.peg.882 and 537973.8.peg.883 and 537973.8.peg.884) or 537973.8.peg.892. MetaNetX MNXR55687.
- ATP [cytoplasm] + H2O [cytoplasm] + maltotriose [extracellular] → ADP [cytoplasm] + H+ [cytoplasm] + maltotriose [cytoplasm] + phosphate [cytoplasm]. Maltotriose transport via ABC system (EC 3.6.3), encoded by 537973.8.peg.882 and 537973.8.peg.883 and 537973.8.peg.884 and 537973.8.peg.892. MetaNetX MNXR55689.
- ATP [cytoplasm] + H2O [cytoplasm] + Maltose [extracellular] → ADP [cytoplasm] + H+ [cytoplasm] + Maltose [cytoplasm] + phosphate [cytoplasm]. maltose transport via ABC system (EC 3.6.3.19), encoded by (537973.8.peg.880 and 537973.8.peg.882 and 537973.8.peg.883 and 537973.8.peg.884) or 537973.8.peg.892 or 537973.8.peg.892. MetaNetX MNXR3403.
- Maltose [extracellular] + Phosphoenolpyruvate [cytoplasm] → Maltose 6-phosphate [cytoplasm] + Pyruvate [cytoplasm]. maltose transport via PEP:Pyr PTS, encoded by 537973.8.peg.1514 and 537973.8.peg.790. MetaNetX MNXR3404.
- D-Mannose [extracellular] + Phosphoenolpyruvate [cytoplasm] → D-Mannose 6-phosphate [cytoplasm] + Pyruvate [cytoplasm]. D-mannose transport via PEP:Pyr PTS, encoded by (537973.8.peg.1593 and 537973.8.peg.1594 and 537973.8.peg.1616 and 537973.8.peg.1617 and 537973.8.peg.1669 and 537973.8.peg.1670 and 537973.8.peg.2334 and 537973.8.peg.2336 and 537973.8.peg.2461 and 537973.8.peg.790) or (537973.8.peg.1594 and 537973.8.peg.1668 and 537973.8.peg.1669 and 537973.8.peg.790). MetaNetX MNXR3429.
- H+ [extracellular] + Melibiose [extracellular] ⇌ H+ [cytoplasm] + Melibiose [cytoplasm]. Melibiose transport in via symport, reversible, encoded by 537973.8.peg.843. MetaNetX MNXR3479.
- ATP [cytoplasm] + H2O [cytoplasm] + L-methionyl-L-alanine [extracellular] → ADP [cytoplasm] + H+ [cytoplasm] + L-methionyl-L-alanine [cytoplasm] + phosphate [cytoplasm]. L-methionyl-L-alanine transport via ABC system, encoded by 537973.8.peg.1326 or 537973.8.peg.1637 or (537973.8.peg.1760 and 537973.8.peg.1761 and 537973.8.peg.1763 and 537973.8.peg.1765) or (537973.8.peg.2071 and 537973.8.peg.2072 and 537973.8.peg.2073 and 537973.8.peg.2075) or 537973.8.peg.2353 or 537973.8.peg.286 or (537973.8.peg.527 and 537973.8.peg.528 and 537973.8.peg.530 and 537973.8.peg.531). MetaNetX MNXR79907.
- ATP [cytoplasm] + H2O [cytoplasm] + D-Methionine [extracellular] → ADP [cytoplasm] + H+ [cytoplasm] + D-Methionine [cytoplasm] + phosphate [cytoplasm]. D-methionine transport via ABC system, encoded by 537973.8.peg.2466 and 537973.8.peg.316 and 537973.8.peg.318 and 537973.8.peg.320. MetaNetX MNXR3489.
- ATP [cytoplasm] + H2O [cytoplasm] + L-Methionine Sulfoxide [extracellular] → ADP [cytoplasm] + H+ [cytoplasm] + L-Methionine Sulfoxide [cytoplasm] + phosphate [cytoplasm]. L-methionine S-oxide transport via ABC system, encoded by 537973.8.peg.2466 and 537973.8.peg.316 and 537973.8.peg.318 and 537973.8.peg.320. MetaNetX MNXR3496.
- ATP [cytoplasm] + H2O [cytoplasm] + L-methionine-R-sulfoxide [extracellular] → ADP [cytoplasm] + H+ [cytoplasm] + L-methionine-R-sulfoxide [cytoplasm] + phosphate [cytoplasm]. L-methionine R-oxide transport via ABC system, encoded by 537973.8.peg.2466 and 537973.8.peg.316 and 537973.8.peg.318 and 537973.8.peg.320. MetaNetX MNXR27805.
- ATP [cytoplasm] + H2O [cytoplasm] + L-methionine [extracellular] → ADP [cytoplasm] + H+ [cytoplasm] + L-methionine [cytoplasm] + phosphate [cytoplasm]. L-methionine transport via ABC system, encoded by 537973.8.2415_26.peg or 537973.8.2416_27.peg or 537973.8.2417_28.peg or 537973.8.2466_25.peg or 537973.8.2639_23.peg or 537973.8.316_24.peg or 537973.8.317_23.peg or 537973.8.318_25.peg or 537973.8.320_25.peg. MetaNetX MNXR3503.
- D-Mannitol [extracellular] + Phosphoenolpyruvate [cytoplasm] → D-Mannitol 1-phosphate [cytoplasm] + Pyruvate [cytoplasm]. mannitol transport via PEP:Pyr PTS, encoded by 537973.8.peg.1123 and 537973.8.peg.1125 and 537973.8.peg.2436 and 537973.8.peg.790. MetaNetX MNXR38088.
- ATP [cytoplasm] + H2O [cytoplasm] + Mn2+ [extracellular] → ADP [cytoplasm] + H+ [cytoplasm] + Mn2+ [cytoplasm] + phosphate [cytoplasm]. manganese transport via ABC system (EC 3.6.3.35), encoded by 537973.8.peg.1909 and 537973.8.peg.1910 and 537973.8.peg.1911. MetaNetX MNXR19986.
- H+ [extracellular] + Mn2+ [extracellular] → H+ [cytoplasm] + Mn2+ [cytoplasm]. manganese transport in via proton symport, encoded by 537973.8.peg.1180 or 537973.8.peg.1801 or 537973.8.peg.1901. MetaNetX MNXR69476.
- ATP [cytoplasm] + H2O [cytoplasm] + 3-(n-Morpholino)Propanesulfonic Acid [extracellular] → ADP [cytoplasm] + H+ [cytoplasm] + 3-(n-Morpholino)Propanesulfonic Acid [cytoplasm] + phosphate [cytoplasm]. MOPS transport via ABC system, encoded by 537973.8.peg.1937 and 537973.8.peg.1938. MetaNetX MNXR79918.
- ATP [cytoplasm] + H2O [cytoplasm] + methanesulfonate [extracellular] → ADP [cytoplasm] + H+ [cytoplasm] + methanesulfonate [cytoplasm] + phosphate [cytoplasm]. methanesulfonate transport via ABC system (periplasm), encoded by 537973.8.peg.1937 and 537973.8.peg.1938. MetaNetX MNXR3635.
- 5-Methyltetrahydrofolate [cytoplasm] → 5-Methyltetrahydrofolate [extracellular]. Transport of Thf, Extracellular, no gene assigned.
- H+ [cytoplasm] + Nicotinate [cytoplasm] ⇌ H+ [extracellular] + Nicotinate [extracellular]. Nicotinic acid transport by proton symport reversible, no gene assigned.
- H+ [extracellular] + Sodium [cytoplasm] ⇌ H+ [cytoplasm] + Sodium [extracellular]. Sodium Proton Antiporter (H:Na Is 1:1), encoded by 537973.8.peg.2573 or 537973.8.peg.2573 or 537973.8.peg.905 or 537973.8.peg.905. MetaNetX MNXR101803.
- H+ [cytoplasm] + Nicotinamide [cytoplasm] ⇌ H+ [extracellular] + Nicotinamide [extracellular]. Nicotinamide transport by proton symport reversible, no gene assigned. MetaNetX MNXR29121.
- Ammonium [extracellular] ⇌ Ammonium [cytoplasm]. Transport of Ammonium ion (EC 3.2.1.18), no gene assigned. MetaNetX MNXR82602.
- O2 [extracellular] ⇌ O2 [cytoplasm]. O2 Transport (Diffusion), no gene assigned. MetaNetX MNXR102090.
- ATP [cytoplasm] + H2O [cytoplasm] + Lead [cytoplasm] → ADP [cytoplasm] + H+ [cytoplasm] + Lead [extracellular] + phosphate [cytoplasm]. Lead (Pb+2) ABC transporter, encoded by 537973.8.peg.1257 or 537973.8.peg.1639 or 537973.8.peg.2759 or 537973.8.peg.775. MetaNetX MNXR94339.
- H+ [extracellular] + L-phenylalanine [extracellular] ⇌ H+ [cytoplasm] + L-phenylalanine [cytoplasm]. L-phenylalanine reversible transport via proton symport, no gene assigned. MetaNetX MNXR29122.
- ATP [cytoplasm] + H2O [cytoplasm] + phosphate [extracellular] → ADP [cytoplasm] + H+ [cytoplasm] + 2 phosphate [cytoplasm]. phosphate transport via ABC system (EC 3.6.3.27), encoded by 537973.8.peg.221 or (537973.8.peg.629 and 537973.8.peg.630 and 537973.8.peg.631 and 537973.8.peg.632 and 537973.8.peg.633). MetaNetX MNXR4293.
- ATP [cytoplasm] + H2O [cytoplasm] + (R)-Pantothenate [extracellular] → ADP [cytoplasm] + H+ [cytoplasm] + phosphate [cytoplasm] + (R)-Pantothenate [cytoplasm]. Pantothenate transport via ECF transporter, no gene assigned.
- ATP [cytoplasm] + H2O [cytoplasm] + L-proline [extracellular] → ADP [cytoplasm] + H+ [cytoplasm] + phosphate [cytoplasm] + L-proline [cytoplasm]. L-proline transport via ABC system, encoded by 537973.8.peg.1437 or (537973.8.peg.2376 and 537973.8.peg.2377) or 537973.8.peg.2761 or 537973.8.peg.2859. MetaNetX MNXR4453.
- ATP [cytoplasm] + H2O [cytoplasm] + Putrescine [extracellular] → ADP [cytoplasm] + H+ [cytoplasm] + phosphate [cytoplasm] + Putrescine [cytoplasm]. Putrescine-ABC transport (EC 3.6.3.31), encoded by 537973.8.peg.907 and 537973.8.peg.908 and 537973.8.peg.909 and 537973.8.peg.910. MetaNetX MNXR29076.
- ATP [cytoplasm] + H2O [cytoplasm] + Pyridoxamine [extracellular] → ADP [cytoplasm] + H+ [cytoplasm] + phosphate [cytoplasm] + Pyridoxamine [cytoplasm]. Pyridoxamine transport via ECF transporter, no gene assigned.
- ATP [cytoplasm] + H2O [cytoplasm] + Pyridoxine [extracellular] → ADP [cytoplasm] + H+ [cytoplasm] + phosphate [cytoplasm] + Pyridoxine [cytoplasm]. Pyridoxine transport via ECF transporter, encoded by 537973.8.2549_17.peg.
- ATP [cytoplasm] + H2O [cytoplasm] + Pyridoxal [extracellular] → ADP [cytoplasm] + H+ [cytoplasm] + phosphate [cytoplasm] + Pyridoxal [cytoplasm]. Pyridoxal transport via ECF transporter, no gene assigned.
- H+ [extracellular] + Riboflavin [extracellular] ⇌ H+ [cytoplasm] + Riboflavin [cytoplasm]. riboflavin transport in via proton symport reversible, encoded by 537973.8.peg.141. MetaNetX MNXR4624.
- ATP [cytoplasm] + H2O [cytoplasm] + Riboflavin [extracellular] → ADP [cytoplasm] + H+ [cytoplasm] + phosphate [cytoplasm] + Riboflavin [cytoplasm]. Riboflavin Transport (ATP Dependent), encoded by 537973.8.141.peg. MetaNetX MNXR104031.
- Phosphoenolpyruvate [cytoplasm] + Salicin [extracellular] → Pyruvate [cytoplasm] + Salicin 6-phosphate [cytoplasm]. salicin transport via PEP:Pyr PTS, encoded by (537973.8.peg.1523 and 537973.8.peg.790) or (537973.8.peg.1523 and 537973.8.peg.790) or (537973.8.peg.1523 and 537973.8.peg.790) or (537973.8.peg.2189 and 537973.8.peg.790) or (537973.8.peg.2189 and 537973.8.peg.790) or (537973.8.peg.2189 and 537973.8.peg.790) or (537973.8.peg.388 and 537973.8.peg.790) or (537973.8.peg.388 and 537973.8.peg.790) or (537973.8.peg.388 and 537973.8.peg.790). MetaNetX MNXR55898.
- Phosphoenolpyruvate [cytoplasm] + D-glucitol [extracellular] → Pyruvate [cytoplasm] + D-Sorbitol 6-phosphate [cytoplasm]. D sorbitol transport via PEPPyr PTS, encoded by 537973.8.peg.1557 and 537973.8.peg.1558 and 537973.8.peg.1559 and 537973.8.peg.602 and 537973.8.peg.790. MetaNetX MNXR4785.
- H+ [extracellular] + L-serine [extracellular] ⇌ H+ [cytoplasm] + L-serine [cytoplasm]. L-serine reversible transport via proton symport, encoded by 537973.8.peg.449. MetaNetX MNXR104352.
- H+ [extracellular] + sulfate [extracellular] ⇌ H+ [cytoplasm] + sulfate [cytoplasm]. sulfate transport in via proton symport, no gene assigned. MetaNetX MNXR4870.
- ATP [cytoplasm] + H2O [cytoplasm] + Spermidine [extracellular] → ADP [cytoplasm] + H+ [cytoplasm] + phosphate [cytoplasm] + Spermidine [cytoplasm]. spermidine transport via ABC system (EC 3.6.3.31), encoded by 537973.8.peg.907 and 537973.8.peg.908 and 537973.8.peg.909 and 537973.8.peg.910. MetaNetX MNXR29075.
- ATP [cytoplasm] + H2O [cytoplasm] + Stachyose [extracellular] → ADP [cytoplasm] + H+ [cytoplasm] + phosphate [cytoplasm] + Stachyose [cytoplasm]. stachyose transport via ABC system (import), no gene assigned.
- H+ [extracellular] + Succinate [extracellular] ⇌ H+ [cytoplasm] + Succinate [cytoplasm]. succinate transport via proton symport, no gene assigned. MetaNetX MNXR4949.
- Phosphoenolpyruvate [cytoplasm] + Sucrose [extracellular] → Pyruvate [cytoplasm] + Sucrose 6-phosphate [cytoplasm]. sucrose transport via PEP:Pyr PTS (EC 2.7.1.69), encoded by (537973.8.peg.1249 and 537973.8.peg.790) or (537973.8.peg.2107 and 537973.8.peg.2108 and 537973.8.peg.790) or (537973.8.peg.2107 and 537973.8.peg.2108 and 537973.8.peg.790). MetaNetX MNXR4963.
- ATP [cytoplasm] + H2O [cytoplasm] + sulfoacetate [extracellular] → ADP [cytoplasm] + H+ [cytoplasm] + phosphate [cytoplasm] + sulfoacetate [cytoplasm]. sulfoacetate transport via ABC system, encoded by 537973.8.peg.1937 and 537973.8.peg.1938. MetaNetX MNXR4964.
- ATP [cytoplasm] + H2O [cytoplasm] + D-tagatose [extracellular] → ADP [cytoplasm] + H+ [cytoplasm] + phosphate [cytoplasm] + D-tagatose [cytoplasm]. D-Tagatose transport via ABC system, no gene assigned.
- ATP [cytoplasm] + H2O [cytoplasm] + Taurine [extracellular] → ADP [cytoplasm] + H+ [cytoplasm] + phosphate [cytoplasm] + Taurine [cytoplasm]. taurine transport via ABC system (EC 3.6.3.36), encoded by 537973.8.peg.1293 or (537973.8.peg.1934 and 537973.8.peg.1937 and 537973.8.peg.1938). MetaNetX MNXR4988.
- 5,6,7,8-Tetrahydrofolate [cytoplasm] → 5,6,7,8-Tetrahydrofolate [extracellular]. Tetrahydrofolate secretion, no gene assigned.
- ATP [cytoplasm] + H2O [cytoplasm] + Thiamin [extracellular] → ADP [cytoplasm] + H+ [cytoplasm] + phosphate [cytoplasm] + Thiamin [cytoplasm]. thiamine transport via ABC system, encoded by 537973.8.788.peg. MetaNetX MNXR5051.
- Thiamin [extracellular] ⇌ Thiamin [cytoplasm]. Thiamine Transprot (Passive - Red Blood Cell), no gene assigned. MetaNetX MNXR104831.
- H+ [extracellular] + L-threonine [extracellular] ⇌ H+ [cytoplasm] + L-threonine [cytoplasm]. L-threonine reversible transport via proton symport, no gene assigned. MetaNetX MNXR5067.
- Phosphoenolpyruvate [cytoplasm] + Trehalose [extracellular] → Pyruvate [cytoplasm] + alpha,alpha-Trehalose 6-phosphate [cytoplasm]. trehalose transport via PEP:Pyr PTS (EC 2.7.1.69), encoded by 537973.8.peg.2559 and 537973.8.peg.790. MetaNetX MNXR5126.
- H+ [extracellular] + L-tryptophan [extracellular] ⇌ H+ [cytoplasm] + L-tryptophan [cytoplasm]. L-tryptophan reversible transport via proton symport, no gene assigned. MetaNetX MNXR5145.
- H+ [extracellular] + L-tyrosine [extracellular] ⇌ H+ [cytoplasm] + L-tyrosine [cytoplasm]. L-tyrosine reversible transport via proton symport, no gene assigned. MetaNetX MNXR5180.
- H+ [extracellular] + uracil [extracellular] → H+ [cytoplasm] + uracil [cytoplasm]. uracil transport in via proton symport, encoded by 537973.8.peg.50.
- ATP [cytoplasm] + H2O [cytoplasm] + L-valine [extracellular] → ADP [cytoplasm] + H+ [cytoplasm] + phosphate [cytoplasm] + L-valine [cytoplasm]. L-valine transport via ABC system, encoded by 537973.8.2307_22.peg or 537973.8.2308_23.peg or 537973.8.2309_26.peg or 537973.8.2310_25.peg or 537973.8.2311_24.peg. MetaNetX MNXR5322.
- H+ [extracellular] + L-valine [extracellular] ⇌ H+ [cytoplasm] + L-valine [cytoplasm]. L-valine reversible transport via proton symport, encoded by 537973.8.peg.1397 or 537973.8.peg.2533. MetaNetX MNXR5323.
- Sodium [extracellular] + L-valine [extracellular] → Sodium [cytoplasm] + L-valine [cytoplasm]. L-Valine Transport in via Sodium Symport, encoded by 537973.8.1397_27.peg or 537973.8.2533_27.peg. MetaNetX MNXR105189.
- H+ [extracellular] + Xanthine [extracellular] → H+ [cytoplasm] + Xanthine [cytoplasm]. xanthine transport in via proton symport, encoded by 537973.8.375.peg.
- Chloride [extracellular] ⇌ Chloride [cytoplasm]. Major Facilitator(MFS) TCDB:2.A.1.14.6, no gene assigned. MetaNetX MNXR1218.
- 7-Aminoclonazepam [extracellular] ⇌ 7-Aminoclonazepam [cytoplasm]. 7-Aminoclonazepam transport, reversible, hypothetical reaction, no gene assigned.
- 7-Amino Nitrozepam [extracellular] ⇌ 7-Amino Nitrozepam [cytoplasm]. 7-Amino Nitrozepam transport, reversible, hypothetical reaction, no gene assigned.
- Chloramphenicol [extracellular] ⇌ Chloramphenicol [cytoplasm]. Chloramphenicol transport, reversible, hypothetical reaction, no gene assigned.
- Clonazepam [extracellular] ⇌ Clonazepam [cytoplasm]. Clonazepam transport, reversible, hypothetical reaction, no gene assigned.
- Nitrosochloramphenicol [extracellular] ⇌ Nitrosochloramphenicol [cytoplasm]. Nitrosochloramphenicol transport, reversible, hypothetical reaction, no gene assigned.
- Nitrazepam, Benzalin, Neozepam [extracellular] ⇌ Nitrazepam, Benzalin, Neozepam [cytoplasm]. Nitrazepam transport, reversible, hypothetical reaction, no gene assigned.
- ATP [cytoplasm] + Cu2+ [extracellular] + H2O [cytoplasm] → ADP [cytoplasm] + Cu2+ [cytoplasm] + H+ [cytoplasm] + phosphate [cytoplasm]. Copper transport via ABC system (EC 3.6.3.4), encoded by 537973.8.peg.1257 or 537973.8.peg.1639 or 537973.8.peg.2759 or 537973.8.peg.775. MetaNetX MNXR19990.
- ATP [cytoplasm] + Cu2+ [cytoplasm] + H2O [cytoplasm] → ADP [cytoplasm] + Cu2+ [extracellular] + H+ [cytoplasm] + phosphate [cytoplasm]. Copper export via ATPase (EC 3.6.3, 3.6.3.4), encoded by 537973.8.peg.1257 or 537973.8.peg.1639 or 537973.8.peg.2759 or 537973.8.peg.775. MetaNetX MNXR19990.
- ATP [cytoplasm] + Folate [cytoplasm] + H2O [cytoplasm] → ADP [cytoplasm] + Folate [extracellular] + H+ [cytoplasm] + phosphate [cytoplasm]. Folate Transport by ABCa11, encoded by 537973.8.2255_25.peg.
- ATP [cytoplasm] + Folate [extracellular] + H2O [cytoplasm] → ADP [cytoplasm] + Folate [cytoplasm] + H+ [cytoplasm] + phosphate [cytoplasm]. Folate transport via ECF transporter, no gene assigned.
- Folate [cytoplasm] → Folate [extracellular]. Folate secretion, no gene assigned.
- L-histidine [cytoplasm] ⇌ L-histidine [extracellular]. Transport of L-Histidine by Y+ Transporter, encoded by 537973.8.2571_16.peg.
- H+ [extracellular] + L-histidine [extracellular] → H+ [cytoplasm] + L-histidine [cytoplasm]. L histidine transport in via proton symport, no gene assigned.
- ATP [cytoplasm] + H2O [cytoplasm] + magnesium [extracellular] → ADP [cytoplasm] + H+ [cytoplasm] + magnesium [cytoplasm] + phosphate [cytoplasm]. magnesium transport via ABC system (EC 3.6.3.2), no gene assigned. MetaNetX MNXR3513.
- magnesium [cytoplasm] ⇌ magnesium [extracellular]. magnesium transport in/out via permease (no H+), encoded by 537973.8.peg.1178 or 537973.8.peg.2670 or 537973.8.peg.605. MetaNetX MNXR3516.
- ATP [cytoplasm] + H2O [cytoplasm] + D-ribose [cytoplasm] → ADP [cytoplasm] + H+ [cytoplasm] + phosphate [cytoplasm] + D-ribose [extracellular]. D-ribose transport out via ABC system, encoded by 537973.8.peg.2368 and 537973.8.peg.2369 and 537973.8.peg.2370 and 537973.8.peg.2371. MetaNetX MNXR69860.
- ATP [cytoplasm] + H2O [cytoplasm] + D-ribose [extracellular] → ADP [cytoplasm] + H+ [cytoplasm] + phosphate [cytoplasm] + D-ribose [cytoplasm]. D-ribose transport via ABC system (EC 3.6.3.17), encoded by 537973.8.peg.2368 and 537973.8.peg.2369 and 537973.8.peg.2370 and 537973.8.peg.2371. MetaNetX MNXR69860.

Subsystem: Transport, extracellular